# Cardiolipin Biosynthesis CL(14:1(9Z)/18:0/18:0/20:1(11Z)) (SMP0097384, PW098407)

Organism: Drosophila melanogaster
Category: Metabolic

## Summary
Cardiolipin (CL) is an important component of the inner mitochondrial membrane where it constitutes about 20% of the total lipid composition. It is essential for the optimal function of numerous enzymes that are involved in mitochondrial energy metabolism (Wikipedia). Cardiolipin biosynthesis occurs mainly in the mitochondria, but there also exists an alternative synthesis route for CDP-diacylglycerol that takes place in the endoplasmic reticulum. This second route may supplement this pathway. All membrane-localized enzymes are coloured dark green in the image. First, dihydroxyacetone phosphate (or glycerone phosphate) from glycolysis is used by the cytosolic enzyme glycerol-3-phosphate dehydrogenase [NAD(+)] to synthesize sn-glycerol 3-phosphate. Second, the mitochondrial outer membrane enzyme glycerol-3-phosphate acyltransferase esterifies an acyl-group to the sn-1 position of sn-glycerol 3-phosphate to form 1-acyl-sn-glycerol 3-phosphate (lysophosphatidic acid or LPA). Third, the enzyme 1-acyl-sn-glycerol-3-phosphate acyltransferase converts LPA into phosphatidic acid (PA or 1,2-diacyl-sn-glycerol 3-phosphate) by esterifying an acyl-group to the sn-2 position of the glycerol backbone. PA is then transferred to the inner mitochondrial membrane to continue cardiolipin synthesis. Fourth, magnesium-dependent phosphatidate cytidylyltransferase catalyzes the conversion of PA into CDP-diacylglycerol. Fifth, CDP-diacylglycerol--glycerol-3-phosphate 3-phosphatidyltransferase synthesizes phosphatidylglycerophosphate (PGP). Sixth, phosphatidylglycerophosphatase and protein-tyrosine phosphatase dephosphorylates PGP to form phosphatidylglycerol (PG). Last, cardiolipin synthase catalyzes the synthesis of cardiolipin by transferring a phosphatidyl group from a second CDP-diacylglycerol to PG. It requires a divalent metal cation cofactor.

## Reactions and transport
1. NADH + Dihydroxyacetone phosphate + Hydrogen Ion => NAD + Glycerol 3-phosphate; catalysed by Glycerol-3-phosphate dehydrogenase [NAD(+)], cytoplasmic (Gpdh)
2. Myristoleoyl-CoA + Glycerol 3-phosphate => Coenzyme A + LPA(14:1(9Z)/0:0); catalysed by BcDNA.GH07066 (mino)
3. Stearoyl-CoA + LPA(14:1(9Z)/0:0) => Coenzyme A + PA(14:1(9Z)/18:0); catalysed by 1-acyl-sn-glycerol-3-phosphate acyltransferase (Agpat1)
4. Transport: PA(14:1(9Z)/18:0) [Mitochondrial Outer Membrane] => PA(14:1(9Z)/18:0) [Mitochondrial Inner Membrane]
5. Cytidine triphosphate + PA(14:1(9Z)/18:0) => CDP-DG(14:1(9Z)/18:0) + Pyrophosphate; catalysed by Phosphatidate cytidylyltransferase (CdsA-RA); EC 2.7.7.41
6. CDP-DG(14:1(9Z)/18:0) + Glycerol 3-phosphate => Cytidine monophosphate + PGP(14:1(9Z)/18:0); catalysed by CDP-diacylglycerol--glycerol-3-phosphate 3-phosphatidyltransferase (PL D); EC 2.7.8.5
7. PGP(14:1(9Z)/18:0) + Water => PG(14:1(9Z)/18:0) + Phosphate; catalysed by Phosphatidylglycerophosphatase and protein-tyrosine phosphatase 1 (PTPMT1)
8. PG(14:1(9Z)/18:0) + CDP-DG(18:0/20:1(11Z)) => Cytidine monophosphate + CL(14:1(9Z)/18:0/18:0/20:1(11Z)); catalysed by Probable cardiolipin synthase (CMP-forming) (CLS)

## Linked pathways
Glycolysis via Dihydroxyacetone phosphate

## Proteins
Phosphatidate cytidylyltransferase (CdsA-RA, B6IDT4); BcDNA.GH07066 (mino, Q9Y137); 1-acyl-sn-glycerol-3-phosphate acyltransferase (Agpat1, Q9VYJ4); Glycerol-3-phosphate dehydrogenase [NAD(+)], cytoplasmic (Gpdh, Q9VML0); CDP-diacylglycerol--glycerol-3-phosphate 3-phosphatidyltransferase (PL D, Q9VE36); Phosphatidylglycerophosphatase and protein-tyrosine phosphatase 1 (PTPMT1, Q9VCI6); Probable cardiolipin synthase (CMP-forming) (CLS, Q9VBN4)

## Metabolites
CDP-DG(14:1(9Z)/18:0); CDP-DG(18:0/20:1(11Z)); CL(14:1(9Z)/18:0/18:0/20:1(11Z)); Coenzyme A; Cytidine monophosphate; Cytidine triphosphate; Dihydroxyacetone phosphate; Glycerol 3-phosphate; Hydrogen Ion; LPA(14:1(9Z)/0:0); Myristoleoyl-CoA; NAD; NADH; PA(14:1(9Z)/18:0); PG(14:1(9Z)/18:0); PGP(14:1(9Z)/18:0); Phosphate; Pyrophosphate; Stearoyl-CoA; Water